bin15.fa_assembly.RAST.mdl (vicru93/Community-scale-metabolic-modelling-in-AD): Fructose and mannose metabolism
Organism: an organism or community that the file does not name
4 reactions and 6 genes.
The model file names no subsystems; reactions are grouped by the subsystem or pathway that their identifiers have in BiGG, VMH, KEGG or MetaCyc, so a group may be only a fragment of its pathway.

1. D-Fructose 1-phosphate D-glyceraldehyde-3-phosphate-lyase (rxn01870_c0), EC 4.1.2.13
   D-fructose-1-phosphate <-> Glycerone-phosphate + D-Glyceraldehyde  (cytosol)
   Genes: bin15.fa_assembly.RAST.CDS.559_mRNA and bin15.fa_assembly.RAST.CDS.559

2. D-Mannose 6-phosphate 1,6-phosphomutase (rxn01329_c0), EC 5.4.2.8
   D-mannose-6-phosphate <-> D-Mannose1-phosphate  (cytosol)
   Genes: bin15.fa_assembly.RAST.CDS.396_mRNA and bin15.fa_assembly.RAST.CDS.396

3. GTP:alpha-D-mannose-1-phosphate guanylyltransferase (rxn00641_c0), EC 2.7.7.13
   GTP + D-Mannose1-phosphate -> PPi + GDP-mannose  (cytosol)
   Genes: bin15.fa_assembly.RAST.CDS.828 and bin15.fa_assembly.RAST.CDS.828_mRNA

4. GDP:D-mannose-1-phosphate guanylyltransferase (rxn00640_c0), EC 2.7.7.22
   GDP + D-Mannose1-phosphate -> Phosphate + GDP-mannose  (cytosol)
   Genes: bin15.fa_assembly.RAST.CDS.828 and bin15.fa_assembly.RAST.CDS.828_mRNA